universal_model_io (krotlkpt/D_glgC_FBA): Exchange and demand reactions (part 1 of 2)
Organism: an organism or community that the file does not name
2408 reactions.

Boundary reactions, extracellular space, leaves the system: (S)-Propane-1,2-diol; 1,5-Diaminopentane; 2,3-diaminopropionate; Meso-2,6-Diaminoheptanedioate; 3,4-Dihydroxyphenylacetaldehyde; 3 AMP C10H12N5O7P; Guanosine 3 phosphate C10H12N5O8P; 3-hydroxycinnamic acid; 3-Hydroxypropanoate; 3 UMP C9H11N2O9P; 5-Dehydro-D-gluconate; L-alanine-D-glutamate; L-alanine-D-glutamate-meso-2,6-diaminoheptanedioate; N-Acetyl-D-galactosamine; N-Acetyl-D-galactosamine 1-phosphate; N-Acetyl-D-glucosamine; N-Acetyl-D-mannosamine; Adenine; Adenosine; Silver; Agmatine; Beta-Alanine; D-Alanyl-D-alanine; D-Allose; AMP C10H12N5O7P; N-Acetyl-D-glucosamine(anhydrous)N-Acetylmuramic acid; L-Arabinose; Arbutin C12H16O7; Aerobactin minus Fe3; Aerobactin; L-Ascorbate; L-Asparagine; Arsenite; L-Aspartate; Biotin; Calcium; N,N'-diacetylchitobiose; Chloride; CMP C9H12N3O8P; CO2; Core oligosaccharide lipid A; Coprogen; Coprogen unloaded (no Fe(III)); D-Carnitine; Cu+; Copper; Hydrogen cyanide; D-Cysteine; L-Cysteine; Cytidine; Deoxyadenosine; DAMP C10H12N5O6P; Dodecanoate (n-C12:0); Deoxyguanosine; Dihydroxyacetone; Deoxyinosine; Dimethyl sulfoxide; Doxorubicin; DUMP C9H11N2O8P; Phosphoethanolamine KDO(2)-lipid (A); Enterochelin; Ethanesulfonate; Formaldehyde; Fe2+; Iron (Fe3+); Fe(III)dicitrate; Fe(III)hydroxamate; Ferrichrome; Ferrichrome minus Fe(III); Fe-enterobactin; Fructoselysine; Sn-Glycero-3-phosphocholine; Glycerophosphoserine; D-Glucose 6-phosphate; D-Galactose; Beta D-Galactose; Alpha-D-Galactose 1-phosphate; D-Galactarate; L-Galactonate; D-Glucosamine; D-Glucosamine 6-phosphate; Gamma-butyrobetaine; GDP C10H12N5O11P2; D-Glucarate; D-Glyceraldehyde; (R)-Glycerate; Glycerol 3-phosphate; GMP C10H12N5O8P; Guanosine; Oxidized glutathione; Guanine; Hydrogen; Hydrogen peroxide; Hepta-acylated core oligosaccharide lipid A (E. coli); Hepta-acylated KDO(2)-lipid (A); Hexadecanoate (n-C16:0); L-Idonate; Indole; Myo-Inositol; Inosine; Isethionic acid; Potassium; L-Lactate; Lipoate; L-Lyxose; Maltohexaose; Maltotriose C18H32O16; Maltotetraose; Melibiose C12H22O11; L-Methionine; L-Methionine Sulfoxide; D-Mannitol; Methanesulfonate; Nitrous oxide; Sodium; Nicotinate; Nitric oxide; Nitrite; Nitrate; (O16 antigen)x4 core oligosaccharide lipid A; Octadecenoate (n-C18:1); Orotate C5H3N2O4; Phenylacetaldehyde; Protoheme C34H30FeN4O4; (R)-Pantothenate; Propionate (n-C3:0); Propanal; Phenylpropanoate; L-Prolinylglycine; O-Phospho-L-serine; Putrescine; Pyridoxamine; Pyridoxal; Pyruvate; L-Rhamnose; D-Sorbitol; Selenate; D-Serine; Shikimate; Sulfite; Sulfate; Spermidine; Sulfoacetate; Taurine C2H7NO3S; Thiamin; L-Threonine; Trimethylamine N-oxide; Tetradecanoate (n-C14:0); Tetracycline; Tyramine.

Boundary reactions, extracellular space, leaves the system: L-Tyrosine; Phosphotyrosine; UDP-N-acetyl-D-galactosamine; UDPglucose; Urea CH4N2O; Uridine; L-Valine; Xanthine; Xanthosine 5'-phosphate; Xanthosine; D-Xylose; Zinc; 2 Hydroxybutyrate C4H7O3; 2 methylbutyraldehyde C5H10O; 2 methyl 1 butanol C5H12O; 3-Carboxy-3-hydroxy-4-methylpentanoate; 3 Methylbutanal C5H10O; (S)-3-Methyl-2-oxopentanoate; 4-Aminobenzoate; 8-Amino-7-oxononanoate; N N bisformyl dityrosine C20H22N2O8; Acetic ester C4H8O2; Allantoate; S-Adenosyl-L-methionine; D Arabinose C5H10O5; Episterol C28H46O; Episterol ester yeast specific C1695H2995O101; Ergosterol C28H44O; Ergosterol ester yeast specific C1695H2993O101; FMN C17H19N4O9P; Glyoxylate; Isoamyl acetate C7H14O2; Isoamyl alcohol C5H12O; Isobutyl alcohol C4H10O; Indole 3 acetaldehyde C10H9NO; Oxaloacetate; Octadecadienoate n C182 C18H31O2; Phosphatidylcholine yeast specific C4040H7844N100O800P100; Peptide C2H4NO2RC2H2NOR; Phenethyl acetate C10H12O2; Phosphatidyl 1D myo inositol yeast specific C4140H7644O1300P100; L Sorbitol C6H14O6; Spermine C10H30N4; Thiamine diphosphate; Zymosterol C27H44O; Citrate-Mg; Nicotinamide; Salicin C13H18O7; 4-Hydroxyphenylacetate; Tricarballylate; Trithionate; 4-Hydroxy-L-threonine; Ferrioxamine-E-fe; Phosphoenolpyruvate; 2-3-dihydroxybenzoylserine trimer; Deoxyribose C5H10O4; Ferrioxamine-B-fe; O-antigen-x20-core-oligosaccharide-lipid-A; Residual-atoms-of-reaction-DMBZIDSYN; 3-Phospho-D-glycerate; Undecaprenyl diphosphate galactose-rhamnose-mannose-abequose; Undecaprenyl diphosphate galactose-rhamnose-mannose-abequose-acetyl; L-gulonate; Ferrioxamine-G; 1,3-Propanediol; Ribitol; Cellobiose; Benzoate; D-Arabitol; KO-KDO-LIPID A; 3 Nitrotyramine C8H15N2; Phenylacetic acid; Raffinose C18H32O16; 2-Dehydro-D-gluconate; 3,4-Dihydroxybenzoate; 3,4-Dihydroxy-trans-cinnamate; 4-Hydroxybenzoate; M-Xylene; P-methyltoluene; Pentanesulfonate; Toluene; Vanillin; Acrylamide; Maltoheptaose; Carbon monoxide; Bimane; L-Fucose 1-phosphate; 4-Hydroxybenzaldehyde; L-Cysteate; Butanol; Benzaldehyde; Chromate; Anode (oxidized); Cathode (reduced); 4-Amino-4-deoxy-L-arabinose modified core oligosaccharide lipid A (G. metallireducens, variant 1); KDO(2)-lipid IV(B); KDO(2)-lipid (B); Mn4+; Nitrogen; Oxalate; 1-Propanol; Pentanoate; Technetium(VII); Vanadium(IV); 10-Formyltetrahydrofolate; Fatty acid 11-cis-retinol; 1 acyl phosphoglycerol; 25-Hydroxyvitamin D2; 2-Methylcitrate; 3,4-Dihydroxyphenylethyleneglycol; L-3-Amino-isobutanoate; 4-Methylpentanal; 5alpha-Dihydrotestosterone glucuronide; 5homeprazole c; Heptaglutamyl folate (DHF); Heptaglutamyl folate (THF); Clupanodonic acid; Rtotal c; Tyr-194 of apo-glycogenin protein (primer for glycogen synthesis); Acetone; Type IIIA glycolipid; Acetylcholine; Sialyl (2,3) sialyl (2,6) galactosylgloboside (homo sapiens); Disialyl galactosylgloboside (homo sapiens); VI3NeuAc-nLc6Cer; ADP C10H12N5O10P2; Adrenic acid; Adrenaline; Aflatoxin c; Andrstrn c; Antipyrene c; Alpha-Pinene-oxide; 20alpha-Hydroxyprogesterone; Arachidic acid; D-Aspartate; Alpha-Tocopherol; (R)-3-Hydroxybutanoate; Bilirubin beta-diglucuronide; Bilirubin monoglucuronide; Beta-Tocopherol; CAMP C10H11N5O6P; (-)-trans-carveol; Chtn c; Chondroitin sulfate A (GalNAc4S-GlcA) proteoglycan; Chondroitin sulfate B / dermatan sulfate (IdoA2S-GalNAc4S) proteoglycan; Chondroitin sulfate C (GalNAc6S-GlcA) proteoglycan; Chondroitin sulfate D (GlcNAc6S-GlcA2S) proteoglycan; Docosa-4,7,10,13,16-pentaenoic acid (n-6); Debrisoquine c; Chenodeoxyglycocholate.

Boundary reactions, extracellular space, leaves the system: Dehydroepiandrosterone sulfate; Dmantipyrine c; 2,6 dimethylheptanoyl carnitine; Dopamine 3-O-sulfate; 8,9 epxoy aflatoxin B1; Ebastine c; Elaidic acid; 16-Glucuronide-estriol; Lea glycolipid; IV3-a-NeuAc,III3-a-Fuc-nLc4Cer; Ley glycolipid; V3Fuc,III3Fuc-nLc6Cer; (Gal)4 (Glc)1 (GlcNAc)3 (LFuc)3 (Cer)1; (Gal)3 (Glc)1 (GlcNAc)2 (LFuc)3 (Cer)1; Fucosyl galactosylgloboside (homo sapiens); (Gal)3 (Glc)1 (GlcNAc)1 (LFuc)1 (Cer)1; (Gal)6 (Glc)1 (GlcNAc)3 (LFuc)2 (Cer)1; Globoside (homo sapiens); Glycocholate; GD1c (homo sapiens); 5 L Glutamyl L alanine C8H13N2O5; Glycogen, structure 4 (glycogenin-1,6-{2[1,4-Glc], [1,4-Glc]}); Glycogen, structure 5 (glycogenin-2[1,4-Glc]); GP1c (homo sapiens); GP1c alpha (homo sapiens); GQ1balpha (homo sapiens); Hyaluronan; Umbelliferone; 7-Hydroxy-2H-1-Benzopyran-2-one; 4,17 dihydroxy estradiol; Heparan sulfate proteoglycan; IDP C10H11N4O11P2; Keratan sulfate II (core 4-linked); Leukotriene A4 cytosol; Leukotriene D4 ER; Leukotriene F4 cytosol; Lignoceric acid; Linoelaidic acid (all trans C18:2); Linoleic acid (all cis C18:2) n-6; Alpha-Linolenic acid, C18:3, n-3; Monoacylglycerol 2 (homo sapiens); Metanephrine; 3-mercaptolactate-cysteine disulfide; Nifedipine c; Sulfate derivative of norepinephrine; Nervonic acid; 9-O-Acetylated GD3 (homo sapiens); 9-O-Acetylated GT3 (homo sapiens); Hydroxide ion HO; Phosphatidylethanolamine (homo sapiens); Peptidyl-L-lysine; Phylloquinone; D-Proline; Phosphatidylserine (homo sapiens); Pentadecanoate C150 C15H29O2; All-trans-Retinol; 9-cis-retinol; 11-cis-Retinol; Retinoate; Retinoyl glucuronide; PA6; Sl L c; Sphingosine 1-phosphate; Serotonin; Starch, structure 2 (1,6-{2[1,4-Glc], [1,4-Glc]}); Paclitaxel; Taurocholic acid C26H45NO7S; Tetracosahexaenoic acid, n-3; 5,6,7,8-Tetrahydrofolate; Thiamin triphosphate C12H16N4O10P3S; Timnodonic acid C20:5, n-3; Triiodothyronine sulfate; Tststerone c; Thromboxane A2; Tyramine O-sulfate; UDP C9H11N2O12P2; Vitamin D2; ergocalciferol; Calciol; (+)-Vitamin D3; Omega hydroxy hexadecanoate (n-C16:0); W hydroxy testosterone; 19-Hydroxytestosterone; 7-alpha,27-Dihydroxycholesterol; Gamma-Tocopherol; Sulfur; (S)-2-Acetolactate; Methane; Methanethiol CH4S; Dimethylamine; Indole 3 acetate C10H8NO2; Methylamine; Amylose (n=300 repeat units, alpha-1,4-glc); Cellulose (n=6 repeating units); Galactomannan(n=6 repeat units mannose, alpha-1,4 man); Galactomannan (n=600 repeat units mannose, alpha-1,4 man); Glucomannan (n=600 repeat units, glc beta-1,4 man); Beta-1,3/1,4-glucan (Barley, n=1500, Glc beta1->3,4 Glc); Mannobiose (beta-1,4); Mannotetraose; Pullulan (n=1200 repeat units, alpha-1,4 and alph-1,6 bounds); Xylan (12 backbone units, 3 glcur side chain); Alpha-L-Arabinan (3 subunits); Two linked disacharide tetrapeptide murein units (uncrosslinked, middle of chain); Three disacharide linked murein units (tetrapeptide crosslinked tetrapeptide (A2pm->D-ala) & tetrapeptide corsslinked tetrapeptide (A2pm->D-ala)) (middle of chain); Two linked disacharide pentapeptide and tripeptide murein units (uncrosslinked, middle of chain); Two disacharide linked murein units, pentapeptide crosslinked tetrapeptide (A2pm->D-ala) (middle of chain); Three disacharide linked murein units (pentapeptide crosslinked tetrapeptide (A2pm->D-ala) tetrapeptide corsslinked tetrapeptide (A2pm->D-ala)) (middle of chain); Undecaprenyl phosphate; 6-Mercaptopurine; Tegafur; Citalopram; Lidocaine; 2-Phosphoglycolate; 6-Phospho-D-gluconate; Alpha L Arabinan C15H24O12; Ala L glu L C8H13N2O5; Antimonite Sb; L Arginine phosphate C6H14N4O5P; ARSENOBETAINE C5H11AsO2; Arsenate AsHO4; Bile acid C24H39O5; Butanesulfonate C4H9O3S; Cob II alamin C62H88CoN13O14P; Chorismate; L-Cystathionine; Dextrin C12H20O10; Djenkolate C7H14N2O4S2; Ethanesulfonate C2H5O3S; Ferroxamine C25H46FeN6O8; D Gluconate C6H11O7; Gly asp L C6H9N2O5; Gly Gln C7H13N3O4; Gly Met C7H14N2O3S; Hexanesulfonate C6H13O3S; Hydroquinone; Isethionate C2H5O4S; MOPS C7H14NO4S; L Ornithine C5H13N2O2; Diphosphate; Proline betaine C7H13NO2; D-O-Phosphoserine; Starch C12H20O10; Mature Bacillus subtilis subtilisin C1588H2486N436O518S6; Thioglycolate C2H3O2S; Trimetaphosphate P3O9; All-trans-Retinyl palmitate; 1 acyl phosphoglycerol; 3-hydroxydecanoylcarnitine; 4-Aminobutanal; Trans 4 Hydroxy L proline C5H9NO3; 5-Methylthioadenosine; 5-Oxoproline; 12-Hydroperoxyeicosa-5,8,10,14-tetraenoate.

Boundary reactions, extracellular space, leaves the system: Alloxan; Gama-carboxyethyl-hydroxychroman; Spermidine monoaldehyde 1; Spermidine dialdehyde; Hypothiocyanite; 3-oxodocosanoyl-CoA(4-); Maltononaose; Maltodecaose; Apelin-13; Hypochlorous acid; Neocasomorphin (1-5); Kinetensin 1-7; Kinetensin 1-8; Neuromedin N; N-acetyl-seryl-aspartyl-lysyl-proline; Lysyl-proline; ApoA1; Isomaltose; Hydrosulfide; Chitobiose; 3-Keto-beta-D-galactose; Lactose-6P; Gamma-Glutamyl-beta-cyanoalanine; Coproporphyrinogen I; GM4-pool; Zinc; W-hydroxyl arachidonic acid; Reverse-triiodthyronine; Lithocholate; Taurolithocholate; Ursodeoxycholate; Tauroursodeoxycholate; Glycoursodeoxycholate; Sulfoglycolithocholate(2-); Glutathionyl-leuc4; S-glutathionyl-2-4-dinitrobenzene; S-glutathionyl-ethacrynic-acid; Prostaglandin A2; Prostaglandin-b1; Prostaglandin-c2; Prostaglandin-d3; Sulfochenodeoxycholate; Type IIIA glycolipid; Type IIIAb; Sialyl (1,3) sialyl (2,6) galactosylgloboside; Sialyl (2,3) sialyl (2,6) galactosylgloboside; 3',8'-LD1; Disialyl galactosylgloboside; S-Adenosyl-L-homocysteine; 1-alkyl 2-lysoglycerol 3-phosphocholine; Sebacoyl carnitine; decanedioyl carnitin; Octanoyl carnitine; Suberyl carnitine; octanedioyl carnitine; L-Carnosine; CDP C9H12N3O11P2; N-acylsphingosine; CTP C9H12N3O14P3; DGTP C10H12N5O13P3; Digalactosylceramidesulfate; Dephospho-CoA; DTDP C10H13N2O11P2; III3Fuc-nLc6Cer; Lea glycolipid; (Gal)2 (GalNAc)1 (Glc)1 (GlcNAc)1 (LFuc)2 (Cer)1; IV3-a-NeuAc,III3-a-Fuc-nLc4Cer; IV3-a-Neu5Ac,III4-a-Fuc-Lc4Cer; V3Fuc,III3Fuc-nLc6Cer; (Gal)4 (Glc)1 (GlcNAc)3 (LFuc)3 (Cer)1; (Gal)3 (Glc)1 (GlcNAc)2 (LFuc)3 (Cer)1; Leb glycolipid; Lacto-N-fucopentaosyl III ceramide; (Gal)4 (Glc)1 (GlcNAc)2 (LFuc)1 (Cer)1; (Gal)6 (Glc)1 (GlcNAc)3 (LFuc)2 (Cer)1; Gal-Gal-Gal-Gal-Gal-Glc-Cer; Globoside; GD1beta; Beta glucan-taurocholic acid complex; Glycylleucine; Glycylphenylalanine; Glycylsarcosine; GP1c; Guar gum-deoxyxholic acid complex; Guar gum-taurocholic acid complex; L-Iduronate; Isovaleryl carnitine; Leucylglycine; Leucylleucine; Lysophosphatidylcholine; Malonyl CoA C24H33N7O19P3S; 9-O-Acetylated GD3; 9-O-Acetylated GT3; 1-alkyl 2-acteylglycerol 3-phosphocholine; Pectin-deoxycholic acid complex; Pectin-glycocholate complex; Prostaglandin H2; Prostaglandin I2; 5-Phospho-alpha-D-ribose 1-diphosphate; Psillium-glycocholic acid complex; Pantetheine; Pyridoxal 5'-phosphate; Ubiquinone-10; Ubiquinol-10; S-Sulfo-L-cysteine; Triglyceride; Tetradecanoyl carnitine; Cholesterol ester; 2 Aminoethyl phosphonate; 2 hydroxy 3 methyl butanoate; L 2 hydroxyisocaproate; 3 methylbutanoic acid; N Acetyl D galactosamine; Phenylethyl alcohol; D-Xylonate; (2R,4S)-2-methyl-2,3,3,4-tetrahydroxytetrahydrofuran; 4-aminobenzoyl-glutamate; 2 Deoxy D glucose C6H12O5; Photon (400nm-420nm); Photon (420nm-440nm); Photon (417 to 472 nm, indigo/blue); Photon (460nm-480nm); Photon (560nm-580nm); Photon (600nm-620nm); Photon (620nm-640nm); Photon (660nm-680nm); Kinetensin 1-3; Kinetensin 4-8; CDPethanolamine C11H19N4O11P2; 1,2-Diacyl-sn-glycerol (didodecanoyl, n-C12:0); 3-Hydroxyoctadecadienoylcarnitine; 3-Hydroxy Trans7,10-Hexadecadienoyl Carnitine; Decenoyl Carnitine; Decanoyl Carnitine; Hexanoyl Carnitine; Dodecenoyl Carnitine; 13Z)-13-docosenoic acid; Docosanedioicacid; Tetradecenoyl Carnitine; N,N-Dimethylglycine; Ethanolamine phosphate C2H7NO4P; 4-Hydroxy-2-quinolinecarboxylic acid; L Kynurenine C10H12N2O3; 3 Hydroxyanthranilate C7H7NO3; Stearoylcarnitine; 15-Hydroperoxyeicosatetraenoic acid; 21-Hydroxypregnenolone; 2 Oxoadipate C6H6O5; 3-Hydroxy-2-methylpropanoate; 3-Methylhistidine; 4 Acetamidobutanoate C6H10NO3; 5-Hydroperoxy-6-trans-8,11,14-cis-eicosatetraenoate.

Boundary reactions, extracellular space, leaves the system: Cholesta-5,7-dien-3beta-ol; Acetyl-Glycine; Acetyl-L-Lysine; N2-Acetyl-L-ornithine; Acetyl-Threonine; 19-Hydroxyandrost-4-Ene-3,17-Dione; O-Arachidonoyl Ethanolamine; Lipoxin A4(1-); 14,15-EET; 9(10)-EpOME; 6-oxo-prostaglandin F1alpha; N-acetyl-L-asparagine; 15-deoxy-PGD2; Androsterone Sulfate; 5,12,20-TriHETE; 15(S)-HEPE; Leukotriene B5; 14,15-DiHETE; C12:0-Ethanolamide, Didecanoyl Ethanolamide; Dodecanedioic Acid; N-Formimidoyl-L-glutamate; Methylmalonate; Hexadecenoyl Ethanolamide, C16:1-Ethanolamide (Delta 9); Hexadecanediocacid; Hexanoyl-CoA (n-C6:0CoA); W-hydroxyl leukotriene B4; Linoleoyl Ethanolamide; Linoleyl carnitine; 1-Arachidonoyl Glycerol; 1-Linoleoylglycerol; 1-Oleoylglycerol; 1-Palmitoylglycerol; 1-Stearoylglycerol; R Mevalonate C6H11O4; N-Acetyl-L-aspartate; Oleoyl Ethanolamide; 1-Arachidonoylglycerophosphoinositol; 2-Linoleoylglycerophosphocholine; 2-Oleoylglycerophosphocholine; 2-Palmitoylglycerophosphocholine; 2-Stearoylglycerophosphocholine; 1-Eicosadienoylglycerophosphocholine (Delta 11,14); 1-Eicosatrienoylglycerophosphocholine (Delta 11, 14, 17); 1-Linoleoylglycerophosphocholine (Delta 9,12); 1-Myristoylglycerophosphocholine; 1-Nonadecanoylglycerophosphocholine, Sn1-Lpc (19:0); 1-Eicosenoylglycerophosphocholine (Delta 11) ,Sn1-Lpc (20:1); 1-Dihomo-Linolenoylglycerophosphocholine (20:3, Delta 8, 11, 14), Lysopc A C20:3; 1-Eicosatetraenoylglycerophosphocholine (Delta 8, 11, 14, 17), Sn1-Lpc (20:4); 1-Eicosapentenoylglycerophosphocholine (Delta 5, 8, 11, 14, 17), Sn1-Lpc (20:5); 1-Docosatetraenoylglycerophosphocholine (Delta 7, 10, 13, 16), Sn1-Lpc (22:4); 1-Docosapentenoylglycerophosphocholine (Delta 7, 10, 13, 16, 19), Sn1-Lpc (22:5)-W3; Lysopc A C28:0; 1-Didecanoylglycerophosphoethanolamine (C12:0 Pe); 1-Myristoylglycerophosphoethanolamine (C14:0 Pe); 1-Linoleoylglycerophosphoethanolamine (Delta 9,12); Pentadecanoyl Thanolamide (C15:0); 1-Stearoylglycerophosphoethanolamine; Sm (D18:0/24:1), Sphingomyelin; Sm (D18:1/17:0), Sphingomyelin; Sm (D18:1/18:0), Sphingomyelin; Sm (D18:1/20:0), Sphingomyelin; Sm (D18:1/20:1), Sphingomyelin; Sm (D18:1/23:0), Sphingomyelin; Sm (D18:0/24:0), Sphingomyelin; Stearoyl Ethanolamide; C14:0-Ethanolamide, Tetradecanoyl Ethanolamide; L-Threonate; N6,N6,N6-Trimethyl-L-lysine; Urocanate C6H5N2O2; 1-Vaccenoyl-Cholesterol, Cholesterol-Ester (18:1, Delta 11); 1-Linoleoyl-Cholesterol, Cholesterol-Ester (18:2, Delta 9, 12); 1-Gamma-Linolenoyl-Cholesterol, Cholesterol-Ester (18:3, Delta 6, 9, 12); Cholesteryl Arachidonate, Cholesterol-Ester (20:4, Delta 5,8,11,14); Cholesteryl Docosahexanoate, Cholesterol-Ester (22:6, Delta 4,7,10,13,16,19); Acetyl Isoleucine (Chemspider Id: 9964364); N-Acetylleucine; Acetylhomoserine; Estriol c; N-Acetyl-L-glutamate; 11-cis-eicosenoate; Phenyllactate; Phenylacetylglycine; P-Cresol; P-Cresol Sulfate; All-trans-Retinal; Tetrahydrobiopterin; Alanyl-Arginyl-Cysteine; Alanyl-Arginyl-Glycine; Alanyl-Asparaginyl-Leucine; Alanyl-Histidyl-Alanine; Alanyl-Lysine-Threonine; Arginyl-Alanyl-Alanine; Arginyl-Alanyl-Threonine; Arginyl-Arginyl-Lysine; Arginyl-Arginyl-Metheonine; Arginyl-Cystinyl-Serine; Arginyl-Glutamyl-Glutamate; Arginyl-Glutamyl-Proline; Arginyl-Histidyl-Threonine; Arginyl-Prolyl-Methionine; Arginyl-Prolyl-Threonine; Argtyrval; Asparaginyl-Cysteinyl-Cysteine; Asparaginyl-Methionyl-Proline; Asparaginyl-Phenylalanyl-Aspartate; Asparaginyl-Tyrosyl-Phenylalanine; Aspartyl-Asparaginyl-Glutamate; Aspartyl-Glutamyl-Tryptophan; Aspartyl-Histidyl-Proline; Aspartyl-Lysyl-Histidine; Aspartyl-Prolyl-Lysine; Cystyl-Aspartyl-Phenylalanine; Cystyl-Cysteine; Cystyl-Leucyl-Threonine; Cystyl-Tyrosyl-Asparagine; Glutaminyl-Histidyl-Histidine; Glutaminyl-Histidyl-Lysine; Glutaminyl-Lysyl-Lysine; Glutaminyl-Lysyl-Tryptophan; Glutaminyl-Prolyl-Glutamate; Glutaminyl-Arginyl-Leucine; Glutamyl-Threonine; Glutamyl-Threonyl-Lysine; Glutamyl-Tryptophanyl-Alanine; Glycyl-Tyrosyl-Lysine; Glycyl-Valyl-Histidine; Histidyl-Arginyl-Cysteine; Histidyl-Cystyl-Cysteine; Histidyl-Lysyl-Lysine; Histidyl-Histidyl-Lysine; Histidyl-Lysyl-Alanine; Histidyl-Lysyl-Threonine; Histidyl-Methionine; Histidyl-Phenylalanyl-Arginine; Histidyl-Prolyl-Lysine; Histidyl-Tryptophanyl-Histidine; Isoleucyl-Asparaginyl-Histidine; Isolecyl-Aspartate; Isolecyl-Prolyl-Lysine; Leucyl-Aspartyl-Lysine; Leucyl-Leucyl-Tryptophan; Leucyl-Proline; Leucyl-Seryl-Tryptophan; Leucyl-Tryptophan; Leucyl-Tryptophanyl-Arginine; Leucyl-Valine; Lysyl-Glutaminyl-Phenylalanine; Lysyl-Glutamyl-Glutamate; Lysyl-Lysyl-Lysine.

Boundary reactions, extracellular space, leaves the system: Lysyl-Phenylalanyl-Isoleucine; Lysyl-Valyl-Phenylalanine; Methionyl-Glycyl-Arginine; Methionyl-Methionyl-Isoleucine; Methionyl-Tryptophanyl-Phenylalanine; Phenylalanyl-Asparaginyl-Methionine; Phenylalanyl-Aspartate; Phenylalanyl-Leucyl-Aspartate; Phenylalanyl-Lysyl-Alanine; Phenylalanyl-Phenylalanine; Phenylalanyl-Phenylalaninyl-Threonine; Phenylalanyl-Threonyl-Lysine; Phenylalanyl-Tryptophanyl-Leucine; Phenylalanyl-Tyrosinyl-Glutamine; Prolyl-Histidyl-Tyrosine; Prolyl-Leucyl-Arginine; Prolyl-Prolyl-Arginine; Prolyl-Tryptophanyl-Lysine; Prolyl-Tryptophanyl-Threonine; Seryl-Arginyl-Alanine; Seryl-Cysteinyl-Arginine; Seryl-Tryptophanyl-Histidine; Threonyl-Asparaginyl-Tyrosine; Threonyl-Isoleucyl-Arginine; Threonyl-Methionyl-Arginine; Threonyl-Phenylalanyl-Arginine; Threonyl-Seryl-Arginine; Threonyl-Threonyl-Arginine; Tryptophanyl-Alanyl-Proline; Tryptophanyl-Arginyl-Alanine; Tryptophanyl-Aspartyl-Aspartate; Tryptophanyl-Glutamyl-Tyrosine; Tryptophanyl-Isoleucyl-Tryptophan; Tryptophanyl-Lysine; Tryptophanyl-Methionyl-Valine; Tryptophanyl-Prolyl-Glycine; Tryptophanyl-Prolyl-Leucine; Tryptophanyl-Seryl-Tyrosine; Tryptophanyl-Threonyl-Isoleucine; Tryptophanyl-Threonyl-Tyrosine; Tryptophanyl-Tyrosyl-Glutamine; Tyrosyl-Alaninyl-Phenylalanine; Tyrosyl-Arginyl-Serine; Tyrosyl-Glutamate; Tyrosyl-Tyrosine; Tyrosyl-Valyl-Methionine; Valyl-Arginyl-Glycine; Valyl-Lysyl-Tyrosine; Valyl-Tryptophanyl-Phenylalanine; Valyl-Valine; Homovanillate; L-Homocystine; Core7 g; Core8 g; GlcNAc-alpha-1,4-Core 1; Menaquinone-10; Menaquinone 7 C46H64O2; STn antigen g; Lipoamide C8H15NOS2; Cis-aconitate(3-); (1Z)-prop-1-ene-1,2,3-tricarboxylat; O-methylhippurate; Phosphorylase-limit dextrin (glycogenin-1,6{4[1,4-Glc], 4[1,4-Glc]}); 3alpha,7alpha,26-Trihydroxy-5beta-cholestane; 7alpha,12alpha-Dihydroxycholest-4-en-3-one; Phenylpyruvate; 3-Methoxy-4-hydroxymandelate; 3-methylcrotonoylglycine; Isovalerylglycine; Vanil-Lactate; 2-Methyl-3-Hydroxy-Valerate; 3-Hydroxy-3-Methyl-Glutarate; 3-Methyl-Glutaconate; 3-Methyl-Glutarate; Propionyl-Glycine; Mevalonate-Lactone; 3-Hydroxy-Glutarate; 3-Hydroxyisovaleric Acid; 3-Hydroxy-Sebacic Acid; 7-Hydroxy-Octanoate; Ethylmalonic Acid; Hexanoyl-Glycine; Methyl-Succinate; (Z,Z,Z)-7,10,13-Hexadecatrienoic Acid; Trans,Cis,Cis-2,11,14-Eicosatrienoic Acid; Isobutyrylglycine; 15(R)-HEPE; 18 hydroxy arachidonic acid; Squalene C30H50; D-Ornithine; 2-Oxoarginine; Androst-4-ene-3,17-dione; Dehydroepiandrosterone; 16alpha-hydroxydehydroepiandrosterone; 3alpha-Hydroxy-5beta-androstan-17-one; 2-Hydroxyestradiol-17beta; 2-Methoxyestradiol-17beta; 11docrtsl c; 11-Deoxycorticosterone; Prgnlone c; Allopregnanolone; 17alpha-Hydroxyprogesterone; Pregnenolone sulfate; 27-Hydroxycholesterol; 25-Hydroxycholesterol; Cholesterol sulfate; 9-cis-retinoate; 2,5-dihydroxybenzoate; Formyl-N-acetyl-5-methoxykynurenamine; 5-HEPE; 5-hydroxyeicosapentaenoate; 5,15-DiHETE; Homocysteine thiolactone; Gamma-L-Glutamyl-L-cysteine; Melatn c; Tryptamine cytosol; Coproporphyrin I; 1 3 Diaminopropane C3H12N2; S-Adenosylmethioninamine; D-Xylulose; Trans-Hexadec-2-enoyl carnitine; Imidazole-4-acetate; 5-hydroxytryptophol; 5,10-Methylenetetrahydrofolate; Protoporphyrin; 7,8-Dihydrobiopterin; Sphinganine C18H40NO2; N1-Acetylspermidine; Pristanic acid; 12,13-hydroxyoctadec-9(Z)-enoate; Cocaine; 5-Amino-2-oxopentanoate; D-Arginine; High Density Lipoprotein; ApoC1; ApoC2; Dopamine 4-O-Sulphate; 5-S-Cysteinyldopamine; 5-S-glutathionyl-dopamine; 6,7-dihydroxy-1,2,3,4-tetrahydroisoquinoline; GD3 (homo sapiens); CMP-N-acetylneuraminate; 5-S-Cysteinyldopa; Ganglioside GM1 (homo sapiens); Ganglioside GM2 (homo sapiens); GM1b (homo sapiens); 12-Dehydrocholic acid; 12-Oxodeoxycholic acid; 12oxo-3alpha,7alpha-Dihydroxy-5beta-cholan-24-oic acid; 3-Dehydrochenodeoxychollyc acid; 7oxo-3alpha-hydroxy-5beta-cholan-24-oic acid; 3-dehydro-Deoxycholate; 7-Dehydrochenodeoxycholic acid; 7oxo-3alpha-hydroxy-5beta-cholan-24-oic acid; Cholic acid-24glucuronide, CA-24G; Cholic acid 3-sulfate.

Boundary reactions, extracellular space, leaves the system: Glycocholic acid 3-sulfate; Glycodeoxycholic acid 3-sulfate; Hyocholic acid-24glucuronide, HCA-24G; Hyocholic acid; gamma-Muricholate; Isochenodeoxycholic acid; 3beta,7alpha-Dihydroxy-5beta-cholanic acid; Lithocholic acid-24glucuronide, CDCA-24G; Lithocholic acid-3glucuronide, CDCA-3G; Lithocholic acid 3-sulfate; Taurochenodeoxycholic acid 3-sulfate; Taurodeoxycholic acid 3-sulfate; Taurohyocholic acid; N-(3alpha,6alpha,7alpha-Trihydroxy-5beta-cholan-24-oyl)taurine; Tauroursodeoxycholic acid 3-sulfate; Ursodeoxycholic acid 3-sulfate; 12-HT or M-VI, 12-hydroxy tacrolimus; 13-O-desmethyl tacrolimus, 13-DMT or M-I; 1-hydroxy S-ibuprofen-glucuronide; 1'-OH-midazolam-glucuronide; 1'-OH-midazolam; 2-hydroxy-atorvastatin-acid / ortho-hydroxy-atorvastatin acid; 2-hydroxy-atorvastatin-acyl-glucuronide; 2-hydroxy-S-ibuprofen; 2-hydroxy S-ibuprofen-glucuronide; 3'-alpha,5'beta-dihydroxy-pravastatin / 3'-alpha5'beta6'beta-trihydroxy pravastatin; 3-hydroxy S-ibuprofen; 3-hydroxy S-ibuprofen-glucuronide; 3'-hydroxy-simvastatin-acid form; 3-alpha-iso-pravastatin; 4-hydroxy-atorvastatin-lactone / para-hydroxy-atorvastatin lactone; 4-OH-midazolam; 3-keto-5,6,-dihydroxy-pravastatin; 5,6-epoxy-3-alpha-iso-pravastatin; 6-beta-OH-gliclazide; 6-beta-OH-gliclazide-glucuronide; 6'-beta-hydroxy-lovastatin lactone form; 6'-exomethylene-lovastatin-acid form; 7-alpha-OH-gliclazide; 7-beta-OH-gliclazide-glucuronide; Acetaminophen glucuronide; AM1A4N (cyclosporine); AM1Ac (cyclosporine); AM1 (cyclosporine); AM4N (cyclosporine); Atorvastatin-acid; Atorvastatin-lactone; Carboxy-gliclazide; Cerivastatin-M23; Cyclosporine; Cysteine-conjugate-acetaminophen; N-desisopropyl-fluvastatin; Des-isopropyl-dihydro-fluvastatin-tetranor-glucuronide; Glucuronide-conjugate of 3-methoxy-acetaminophen; Gliclazide; Ibuprofen-R; Ibuprofen-S; 3'-hydroxy-iso-delta-4',5'-hydroxy acid form of lovastatin; Losartan-E3174/ losartan-M6; Losartan; Losartan-M1; Losartan-M2; Losartan-M4 (glucuronide derivative); Losartan-M5; Losartan-N2-glucuronide / Losartan-M7; Lovastatin lactone form; Midazolam; Acetaminophen-mercapturate-conjugate/N-acetyl-cysteine-acetaminophen; N-desmethyl-rosuvastatin; Acid metabolite of nifedipine; Lactone form of nifedipine; Nitropyridine metabolite of nifedipine; Hydroxy metabolite of nifedipine; Pitavastatin-M3; Rosuvastatin-5S-lactone; Sulphate-conjugate-3-methoxy-acetaminophen; Taurine conjugate of S-ibuprofen; Threo-isomer of fluvastain; Torasemide-M1; Triol metabolite of pravastatin; Thiomethyl-sulphoxide-acetaminophen-sulphate; Lovastatin-hydroxyacid form; Caproic Acid; 1-alpha,25-Dihydroxyvitamin D2; Tags-Chylomicron-Pool; 1,2-Diacylglycerol-Chylomicron-Pool; Fatty-Acid-Chylomicron-Pool; Monoacylglycerol-Chylomicron-Pool; Fatty-Acid-VLDL-Pool; 11Z,14Z-Eicosadienoic Acid; 11Z,14Z,17Z-Eicosatrienoic Acid; 13Z-Eicosenoic Acid; 13Z,16Z-Docosadienoic Acid; 10Z,13Z,16Z,19Z-Docosatetraenoic Acid; 12Z,15Z,18Z,21Z-Tetracosatetraenoic Acid; 13Z,16Z,19Z-Docosatrienoic Acid; 7Z-Hexadecenoic Acid; 8Z,11Z-Eicosadienoic Acid; 9Z-Eicosenoic Acid; 9Z-Heptadecenoic Acid; Heneicosanoic Acid; 5Z,8Z,11Z-Eicosatrienoic Acid; Nonadecanoic Acid; 5Z-Tetradecenoic Acid; Tridecanoic Acid; Nonanoate; Heptylic Acid; Valeric Acid; 5-L-Gamma-Glutamyl Amino Acid; (Gal)1 (GalNAc)1 (GlcNAc)1 (Ser/Thr)1; Hnifedipine c; Maltotetraose; Itaconate C5H4O4; D-Ribulose; Hyodesoxycholic Acid; Glycodeoxycholic Acid; Retinyl Palmitate; Glycophosphatidylinositol (GPI) signal sequence (C-terminal peptide); (Gal)4 (Glc)1 (GlcNAc)3 (LFuc)2 (Cer)1; V3(Neuac)2-Gb5Cer ((Gal)3 (GalNAc)1 (Glc)1 (Neu5Ac)2 (Cer)1); ((N-acetyl-D-glucosaminyl)5-(alpha-D-mannosyl)2-beta-D-mannosyl-diacetylchitobiosyl)-L-asparagine (protein); 4 hydroxy retinoic acid; 12methedecACP c; 12-methyl-tridecanoyl-ACP; 15-methyl-hexa-decanoyl-ACP; 16-methyl-hexa-decanoyl-ACP; Iron bound extracellular staphyloferrin A; Iron bound extracellular staphyloferrin B; Xenosiderophore; L-Ala-gamma-D-Glu-L-lys-D-Ala (Extracellular); Ala-Leu; Butyro-betaine; Octodecanoyl-ACP; D-Mannitol 1-phosphate; Arbutin 6-phosphate; Beta D glucose 6 phosphate C6H11O9P; 2 3 2'3' Tetrakis beta hydroxymyristoyl D glucosaminyl 1 6 beta D glucosamine 1 4' bisphosphate C68H126N2O23P2; Hemoglobin; Dihydropteroate; Lignoceric acid or tetracosanoicacid C24:0; B DASH D DASH glucose c; Ammonia; Cob(I)yrinate a,c diamide; Diacetylchitobiose; 2,3-dihydroxybenzoate; Isobutyric acid; D-Tagaturonate; 2-Methylbutyric acid; Esculin; (R)-mevalonate; L-fuculose; 4-aminobenzoate-glutamate; Isobutanol.

Boundary reactions, extracellular space, leaves the system: Phosphonate; Isocaproate; Glyceraldehyde 3-phosphate; 2(alpha-D-Mannosyl-6-phosphate)-D-glycerate; Tagatose; UDP-N-acetyl-3-O-(1-carboxyvinyl)-D-glucosamine; Hydroxylamine; 1,2-Diacyl-sn-glycerol (dihexadecanoyl, n-C16:0); 1,2-Diacyl-sn-glycerol (dioctadecanoyl, n-C18:0); 1 Acyl sn glycerol octadecanoate; 1 Acyl sn glycerol nC181d9; N 2 methyl 3 5 dinitrophenyl 4 methyl 3 5 dinitroaniline; Cis 4 Hydroxy D proline; 5-Methylcytosine; 6 acetylthiohexanoic acid; 3 Hydroxy 4Z decenic acid; 3 hydroxy cis myristol 7 en; 3 Hydroxydodecanoic 5 en acid; 3 Hydroxyhexadecanoic acid; 3 hydroxyheptanoic acid; 3 hydroxyhexanoic acid; 3 hydroxyoctanoic acid; 3 Hydroxyphenylbutanoic acid; 3 Hydroxy 10 phenyldecanoic acid; 3 Hydroxy 8 phenyloctanoic acid; 3 hydroxy 5Z tetradecenic acid; L alaninylhistidine; L alaninylleucine; L alaninylthreonine; Alginate 1 units of acetylated D mannuronate and 4 units ofL guluronate; Alginate 5 units of D mannuronate completelly acetylated; D Asparagine; Beta alanylL alanine; Beta alanylL leucine; Carboxymycobactin T (R=8 carbon, final carbon is carboxyl group); Dimmer of D mannuronate; Iron(III) chelated carboxymycobactin T (R=8 carbon, final carbon is carboxyl group); Iron III chelated mycobactin T; Ferrypyoverdine; Glycol; L glycinylglutamate; L Glycinylmethionine; L glycinylserine; L histidinylglycine; D-Lysine; 7 Phenylheptanoic acid; 5 phenylvaleric acid; Beta 1 4 glycosidic 3 beta D mannuronic 2L guluronic acid; Petroselaidic acid; Pyoverdine; Pyoverdine P putida specific; Triacylglycerol hexadecanoate; Triacylglycerol octadecanoate; Triacylglycerol nC181d9; Triacylglycerol nC182d9d12; Trimmer of D mannuronate; D Valine; 4 Hydroxypentanoate; N Acetylmethionine sulfoximine; N Acetylphosphinothricin; 4 Decanone; Methionine sulfoximine; 2 Nonanone; L Phosphinothricin; 2 Undecanone; Core-oligosaccharide-lipid-A min; Enterobacterial-common-antigen-x4-minimal core-oligosaccharide-lipid-A; Extracellular lipopolysaccharide group O:18 with a long O antigen polysaccharide; Extracellular lipopolysaccharide group O:28ac with a very long O antigen polysaccharide; Extracellular lipopolysaccharide group O:38 with a long O antigen polysaccharide; Lipopolysaccharide O:9 46: Lipid A - [Undecaprenyl-diphosphate-galactose-(alpha 1->3)-rhamnose-(alpha 1->4)-mannose-(alpha1->3)-tyvelose] 25; Extracellular lipopolysaccharide group O:40 with a very long O antigen polysaccharide; Extracellular lipopolysaccharide group O:18 with a very long O antigen polysaccharide; Periplasmic lipopolysaccharide group O:3 10 with a short O antigen polysaccharide; Extracellular lipopolysaccharide group O:9 with a long O antigen polysaccharide; Extracellular lipopolysaccharide group O:41 with very long O antigen; Extracellular lipopolysaccharide group O:21 with a long O antigen polysaccharide; Periplasmic lipopolysaccharide group O:65 with a short O antigen polysaccharide; Periplasmic lipopolysaccharide group O:7 with a short O antigen polysaccharide; Extracellular lipopolysaccharide group O:30 with a short O antigen polysaccharide; Extracellular lipopolysaccharide group O:44 with a short O antigen polysaccharide; Periplasmic lipopolysaccharide group O:2 with a very long O antigen polysaccharide; Extracellular lipopolysaccharide group O:63 with a short O antigen polysaccharide; Periplasmic lipopolysaccharide group O:9 with a very long O antigen polysaccharide; Periplasmic lipopolysaccharide group O:42 with a very long O antigen polysaccharide; Periplasmic lipopolysaccharide group O:63 with a long O antigen polysaccharide; Periplasmic lipopolysaccharide group O:44 with a long O antigen polysaccharide; Extracellular lipopolysaccharide group O:57 with a very long O antigen polysaccharide; Extracellular lipopolysaccharide group O:11 with a very long O antigen polysaccharide; Periplasmic lipopolysaccharide group O:48 with a short O antigen polysaccharide; Periplasmic lipopolysaccharide group O:38 with a very long O antigen polysaccharide; Extracellular lipopolysaccharide group O:35 with a very long O antigen polysaccharide; Extracellular lipopolysaccharide group O:XX with a short O antigen polysaccharide; Extracellular lipopolysaccharide group O:17 with a very long O antigen polysaccharide; Extracellular lipopolysaccharide group O:8 with a short O antigen polysaccharide; Periplasmic lipopolysaccharide group O:43 with a long O antigen polysaccharide; Periplasmic lipopolysaccharide group O:41 with a very long O antigen polysaccharide; Extracellular lipopolysaccharide group O:60 with a long O antigen polysaccharide; Periplasmic lipopolysaccharide group O:47 with a long O antigen polysaccharide; Extracellular lipopolysaccharide group O:62 with a long O antigen polysaccharide; Periplasmic lipopolysaccharide group O:65 with a very long O antigen polysaccharide; Periplasmic lipopolysaccharide group O:28ab with a short O antigen polysaccharide; Periplasmic lipopolysaccharide group O:30 with a very long O antigen polysaccharide; Extracellular lipopolysaccharide group O:66 with a very long O antigen polysaccharide; Periplasmic lipopolysaccharide group O:41 with a long O antigen polysaccharide; Extracellular lipopolysaccharide group O:40 with a short O antigen polysaccharide; Extracellular lipopolysaccharide group O:13 with a very long O antigen polysaccharide; Periplasmic lipopolysaccharide group O:35 with a long O antigen polysaccharide; Periplasmic lipopolysaccharide group O:39 with a short O antigen polysaccharide; Periplasmic lipopolysaccharide group O:43 with a very long O antigen polysaccharide; Periplasmic lipopolysaccharide group O:42 with a short O antigen polysaccharide; Lipopolysaccharide O:67: Lipid A - [galactose-(beta1->3)-galactofuranose-(alpha1->3)] 20; Extracellular lipopolysaccharide group O:54 with a short O antigen polysaccharide; Periplasmic lipopolysaccharide group O:66 with a long O antigen polysaccharide; Periplasmic lipopolysaccharide group O:52 with a long O antigen polysaccharide; Periplasmic lipopolysaccharide group O:51 with a very long O antigen polysaccharide; Extracellular lipopolysaccharide group O:44 with a very long O antigen polysaccharide; Periplasmic lipopolysaccharide group O:11 with a long O antigen polysaccharide; Periplasmic lipopolysaccharide group O:18 with a short O antigen polysaccharide; Extracellular lipopolysaccharide group O:2 with a long O antigen polysaccharide; Periplasmic lipopolysaccharide group O:59 with a long O antigen polysaccharide; Periplasmic lipopolysaccharide group O:45 with a very long O antigen polysaccharide; Periplasmic lipopolysaccharide group O:9 with a short O antigen polysaccharide; Periplasmic lipopolysaccharide group O:13 with a short O antigen polysaccharide; (R)-Propane-1,2-diol; 1,4-alpha-D-glucan; 2',3'-Cyclic AMP; 2',3'-Cyclic CMP; 2',3'-Cyclic GMP; 2',3'-Cyclic UMP; 2-Dehydro-3-deoxy-D-gluconate; 3 CMP C9H12N3O8P; 3-(3-hydroxy-phenyl)propionate; 4-Aminobutanoate; 4-Hydroxyphenylacetaldehyde; 5-Methylthio-D-ribose; L-alanine-D-glutamate-meso-2,6-diaminoheptanedioate-D-alanine; L-alanine-L-glutamate; Acetate; Acetoacetate; Acetaldehyde; N-Acetyl-D-glucosamine 1-phosphate; N-Acetylmuramate; N-Acetylneuraminate; 4-Amino-4-deoxy-L-arabinose modified core oligosaccharide lipid A; O-Acetyl-L-serine; Adenosylcobalamin; 2-Oxoglutarate; D-Alanine; L-Alanine.

Boundary reactions, extracellular space, leaves the system: Allantoin; L-Arginine; Butyrate (n-C4:0); Butanesulfonate; Cobinamide; Cob(I)alamin; Cadmium; Cys Gly C5H10N2O3S; Choline C5H14NO; Citrate; Chloramphenicol; Co2+; Core oligosaccharide lipid A diphosphate; L-Carnitine; Cytosine; Cyanate; Decanoate (n-C10:0); DCMP C9H12N3O7P; Deoxycytidine; DGMP C10H12N5O7P; DIMP C10H12N4O7P; Dimethyl sulfide; Dopamine; DTMP C10H13N2O8P; Deoxyuridine; (enterobacterial common antigen)x4 core oligosaccharide lipid A; Ethanolamine; Ethanol; D-Fructose 6-phosphate; Ferric 2,3-dihydroxybenzoylserine; Fe(III)hydoxamate, unloaded; Generic ferrioxamine-Fe-III; Ferroxamine minus Fe(3); Formate; D-Fructose; D-Fructuronate; L-Fucose; Fumarate; Fusidic acid; D-Glucose 1-phosphate; Sn-Glycero-3-phosphoethanolamine; Glycerophosphoglycerol; Sn-Glycero-3-phospho-1-inositol; D-Galactonate; Galactitol; D-Galacturonate; D-Glucose; D-Gluconate; D-Glucuronate; D-Glucuronate 1-phosphate; L-Glutamine; L-Glutamate; Glycine; Glycine betaine; Glycerol; Glycerol 2-phosphate; Glycolate C2H3O3; Reduced glutathione; GTP C10H12N5O14P3; H+; H2O; Hydrogen sulfide; Hexadecenoate (n-C16:1); Mercury charged 2 Hg; L-Histidine; L-Homoserine; Hexanoate (n-C6:0); Hypoxanthine; L-Isoleucine; IMP C10H11N4O8P; KDO(2)-lipid IV(A); D-Lactate; Lactose C12H22O11; L-Leucine; KDO(2)-lipid (A); Cold adapted KDO(2)-lipid (A); L-Lysine; D-Malate; L-Malate; Maltose C12H22O11; Maltopentaose; D-Mannose; D-Mannose 6-phosphate; 2(alpha-D-Mannosyl)-D-glycerate; Methanol; D-Methionine; L-methionine-R-sulfoxide; Magnesium; Minocycline; Myo-Inositol hexakisphosphate; S-Methyl-L-methionine; Manganese; Molybdate; Ammonium; Nickel; NMN C11H14N2O8P; Novobiocin; O2; Superoxide anion; Octadecanoate (n-C18:0); Octanoate (n-C8:0); Ornithine; Phenethylamine; L-Phenylalanine; Phosphate; Phosphonate; L-Proline; Psicoselysine; Pyridoxine; Quinate; Alpha-D-Ribose 5-phosphate; Rifampin; D-Ribose; L-Serine; Selenite; Sulfur dioxide; Succinate; Sucrose C12H22O11; D-tartrate; L-tartrate; Thiocyanate; L-Threonine O-3-phosphate; Thymine C5H6N2O2; Thymidine C10H14N2O5; Trimethylamine; Trehalose; L-Tryptophan; Thiosulfate; Tetradecenoate (n-C14:1); Tungstate; UDP-N-acetyl-D-glucosamine; UDPgalactose; UDP-D-glucuronate; UMP C9H11N2O9P; Uracil; L-Xylulose; 1 3 beta D Glucan C6H10O5; 2 methylbutyl acetate C7H14O2; 2 methylpropanal C4H8O; 2 phenylethanol C8H10O; 5-Amino-4-oxopentanoate; L Arabinitol C5H12O5; R R 2 3 Butanediol C4H10O2; 7,8-Diaminononanoate; DTTP C10H13N2O14P3; Fecosterol C28H46O; Fecosterol ester yeast specific C1695H2995O101; Glycolaldehyde; Hexacosanoate n C260 C26H51O2; Isobutyl acetate C6H12O2.